Phenylalanine, tyrosine and tryptophan biosynthesis - Chryseobacterium sp. KCF3-3
KEGG pathway chrk00400
Organism: Chryseobacterium sp. KCF3-3 (Prokaryotes > Bacteria > Bacteroidota > Chryseobacterium)
Derived from the reference map by orthology, which does not show that the pathway is active here.
Only part of this genome's gene assignments is listed here.
Class: Metabolism > Amino acid metabolism

[Tryptophan biosynthesis, chorismate => tryptophan (module M00023, complete in this genome)]
(1) Chorismate => Anthranilate. Chorismate + Ammonia <=> Anthranilate + Pyruvate + H2O (R00985, EC 4.1.3.27). Catalysed by anthranilate synthase component II: KCF3NO3_30670. Alternatively: Chorismate + L-Glutamine <=> Anthranilate + Pyruvate + L-Glutamate (R00986, EC 4.1.3.27). Catalysed by anthranilate synthase component II: KCF3NO3_30670.
(2) Anthranilate <=> N-(5-Phospho-D-ribosyl)anthranilate. Reaction R01073.
(3) N-(5-Phospho-D-ribosyl)anthranilate <=> 1-(2-Carboxyphenylamino)-1-deoxy-D-ribulose 5-phosphate. Reaction R03509.
(4) 1-(2-Carboxyphenylamino)-1-deoxy-D-ribulose 5-phosphate <=> Indoleglycerol phosphate. Reaction R03508.
(5) Indoleglycerol phosphate <=> L-Tryptophan. L-Serine + Indoleglycerol phosphate <=> L-Tryptophan + D-Glyceraldehyde 3-phosphate + H2O (R02722, EC 4.2.1.20). Catalysed by tryptophan synthase alpha chain: trpA (KCF3NO3_30600).

[Further reactions]
* 3-Dehydroquinate <=> 3-Dehydroshikimate. 3-Dehydroquinate <=> 3-Dehydroshikimate + H2O (R03084, EC 4.2.1.10). Catalysed by 3-dehydroquinate dehydratase II: aroQ (KCF3NO3_19650).
* Shikimate => Shikimate 3-phosphate. ATP + Shikimate <=> ADP + Shikimate 3-phosphate (R02412, EC 2.7.1.71). Catalysed by shikimate kinase: KCF3NO3_24790.
* 5-O-(1-Carboxyvinyl)-3-phosphoshikimate => Chorismate. 5-O-(1-Carboxyvinyl)-3-phosphoshikimate <=> Chorismate + Orthophosphate (R01714, EC 4.2.3.5). Catalysed by chorismate synthase: aroC (KCF3NO3_07680).
* Prephenate => Phenylpyruvate. Prephenate <=> Phenylpyruvate + H2O + CO2 (R01373, EC 4.2.1.51). Catalysed by prephenate dehydratase: pheA (KCF3NO3_31190).
* Phenylpyruvate <=> L-Phenylalanine. L-Phenylalanine + 2-Oxoglutarate <=> Phenylpyruvate + L-Glutamate (R00694, EC 2.6.1.9). Catalysed by histidinol-phosphate aminotransferase: hisC (KCF3NO3_38490).
* 3-(4-Hydroxyphenyl)pyruvate <=> L-Tyrosine. L-Tyrosine + 2-Oxoglutarate <=> 3-(4-Hydroxyphenyl)pyruvate + L-Glutamate (R00734, EC 2.6.1.9). Catalysed by histidinol-phosphate aminotransferase: hisC.
* L-Arogenate => L-Phenylalanine. L-Arogenate <=> L-Phenylalanine + H2O + CO2 (R00691, EC 4.2.1.51). Catalysed by prephenate dehydratase: pheA.
* Indoleglycerol phosphate <=> Indole. Indoleglycerol phosphate <=> Indole + D-Glyceraldehyde 3-phosphate (R02340, EC 4.2.1.20). Catalysed by tryptophan synthase alpha chain: trpA.
* Indole => L-Tryptophan. L-Serine + Indole <=> L-Tryptophan + H2O (R00674, EC 4.2.1.20). Catalysed by tryptophan synthase alpha chain: trpA.

[Modules complete in this genome]
* Tryptophan biosynthesis, chorismate => tryptophan (M00023)
